Sterol Biosynthesis in Microbacterium humi DSM 21799
Subsystem of EMBL GEMs Microbacterium humi DSM 21799, a genome-scale metabolic model of Microbacterium humi DSM 21799. It holds 6 reactions and 3 genes.
The model file names no subsystems; reactions are grouped by the subsystem or pathway that their identifiers have in BiGG, VMH, KEGG or MetaCyc, so a group may be only a fragment of its pathway.

- ATP + R Mevalonate => ADP + H+ + R 5 Phosphomevalonate in the cytosol. Mevalonate kinase  atp (EC 2.7.1.36), encoded by WP_091187727.1.
- ATP + R 5 Phosphomevalonate => ADP + R 5 Diphosphomevalonate in the cytosol. Phosphomevalonate kinase (EC 2.7.4.2), encoded by WP_091187733.1.
- ATP + R 5 Diphosphomevalonate => ADP + CO2 + Isopentenyl diphosphate + Phosphate in the cytosol. Diphosphomevalonate decarboxylase (EC 4.1.1.33), encoded by WP_091187729.1.
- CTP + R Mevalonate => CDP + H+ + R 5 Phosphomevalonate in the cytosol. Mevalonate kinase  ctp (EC 2.7.1.36), encoded by WP_091187727.1.
- GTP + R Mevalonate => GDP + H+ + R 5 Phosphomevalonate in the cytosol. Mevalonate kinase  gtp (EC 2.7.1.36), encoded by WP_091187727.1.
- UTP + R Mevalonate => H+ + UDP + R 5 Phosphomevalonate in the cytosol. Mevalonate kinase  utp (EC 2.7.1.36), encoded by WP_091187727.1.